One subsystem of iM1515_updated (IdunBurgos/SteadierCom-Case-Studies), a genome-scale metabolic model of an organism or community that the file does not name: 221 reactions and 186 genes (part 1 of 2).
The model file names no subsystems; reactions are grouped by the subsystem or pathway that their identifiers have in BiGG, VMH, KEGG or MetaCyc, so a group may be only a fragment of its pathway.

1. 3,4-Dihydroxy-2-butanone-4-phosphate synthase, EC 4.1.99.12
   D-Ribulose 5-phosphate → 3,4-dihydroxy-2-butanone 4-phosphate + Formate + H+  (cytosol)
   Genes: ribB
   KEGG R07281; MetaNetX MNXR97178

2. Riboflavin synthase, EC 2.5.1.9, 2.5.1.78
   4-(1-D-Ribitylamino)-5-aminouracil + 3,4-dihydroxy-2-butanone 4-phosphate → 6,7-Dimethyl-8-(1-D-ribityl)lumazine + 2 H2O + Phosphate  (cytosol)
   Genes: ribE
   KEGG R04457; MetaNetX MNXR97501

3. Riboflavin synthase, EC 2.5.1.9
   2 6,7-Dimethyl-8-(1-D-ribityl)lumazine → 4-(1-D-Ribitylamino)-5-aminouracil + Riboflavin  (cytosol)
   Genes: ribC
   Rhea 20773, 20774; KEGG R00066; MetaNetX MNXR103430

4. Riboflavin kinase, EC 2.7.1.26
   ATP + Riboflavin → ADP + FMN + H+  (cytosol)
   Genes: ribF
   Rhea 14360, 14359; KEGG R00549; MetaNetX MNXR103429

5. FMN adenylyltransferase, EC 2.7.7.2
   ATP + FMN + H+ → Flavin adenine dinucleotide oxidized + Diphosphate  (cytosol)
   Genes: ribF
   Rhea 17239, 17240; KEGG R00161; MetaNetX MNXR95501

6. FMN reductase, EC 1.5.1.38, 1.5.1.39, 1.5.1.-
   FMN + H+ + Nicotinamide adenine dinucleotide phosphate - reduced → Reduced FMN + Nicotinamide adenine dinucleotide phosphate  (cytosol)
   Genes: fre or ssuE or (cysJ and cysI)
   Rhea 21625, 50759; KEGG R05706; MetaNetX MNXR99597

7. FMN reductase, EC 1.5.1.41, 1.5.1.42, 1.5.1.36, 1.5.1.39, 1.5.1.-
   FMN + H+ + Nicotinamide adenine dinucleotide - reduced → Reduced FMN + Nicotinamide adenine dinucleotide  (cytosol)
   Genes: ssuE or fre
   Rhea 21620, 21622; KEGG R05705; MetaNetX MNXR99607

8. Flavin reductase, EC 1.5.1.41, 1.5.1.30
   H+ + Nicotinamide adenine dinucleotide phosphate - reduced + Riboflavin → Nicotinamide adenine dinucleotide phosphate + Reduced riboflavin  (cytosol)
   Genes: fre or (cysJ and cysI)
   Rhea 19378, 19379; KEGG R05707; MetaNetX MNXR99601

9. Flavin reductase (NAD), EC 1.5.1.41, 1.5.1.36
   H+ + Nicotinamide adenine dinucleotide - reduced + Riboflavin → Nicotinamide adenine dinucleotide + Reduced riboflavin  (cytosol)
   Genes: fre
   Rhea 31458, 31457; KEGG R09750; MetaNetX MNXR99602

10. Glutathione oxidoreductase, EC 1.8.1.7
   Oxidized glutathione + H+ + Nicotinamide adenine dinucleotide phosphate - reduced ⇌ 2 Reduced glutathione + Nicotinamide adenine dinucleotide phosphate  (cytosol)
   Genes: gor
   Rhea 11740, 11743; KEGG R00115; MetaNetX MNXR100098

11. Formaldehyde glutathione ligase (spontaneous), EC 4.4.1.22
   Formaldehyde + Reduced glutathione ⇌ Hydroxymethylglutathione  (cytosol)
   Genes: none (spontaneous)
   Rhea 22488, 22490; KEGG R06982; MetaNetX MNXR99239

12. Formaldehyde dehydrogenase, EC 1.1.1.284
   Hydroxymethylglutathione + Nicotinamide adenine dinucleotide ⇌ S-Formylglutathione + H+ + Nicotinamide adenine dinucleotide - reduced  (cytosol)
   Genes: frmA
   Rhea 19985, 19987; KEGG R06983; MetaNetX MNXR99237

13. S-Formylglutathione hydralase, EC 3.1.2.12
   S-Formylglutathione + H2O → Formate + Reduced glutathione + H+  (cytosol)
   Genes: yeiG or frmB
   Rhea 14963, 14964; KEGG R00527; MetaNetX MNXR104357

14. NAD diphosphatase, EC 3.6.1.22, 3.6.1.9
   H2O + Nicotinamide adenine dinucleotide → AMP + 2 H+ + NMN  (cytosol)
   Genes: nudC or ligA
   Rhea 11802, 11800; KEGG R00103; MetaNetX MNXR101861

15. Nicotinamide-nucleotide adenylyltransferase, EC 2.7.7.18, 2.7.7.1
   ATP + H+ + NMN → Nicotinamide adenine dinucleotide + Diphosphate  (cytosol)
   Genes: nadR or nadD
   Rhea 21361, 21362; KEGG R00137; MetaNetX MNXR95841

16. Nicotinamide-nucleotide amidase, EC 3.5.1.42
   H2O + NMN → Ammonium + Nicotinate D-ribonucleotide  (cytosol)
   Genes: pncC
   Rhea 12402, 12400; KEGG R02322; MetaNetX MNXR101969

17. Nicotinate-nucleotide dimethylbenzimidazole phosphoribosyltransferase, EC 2.4.2.21
   5,6-Dimethylbenzimidazole + Nicotinate D-ribonucleotide → N1-(5-Phospho-alpha-D-ribosyl)-5,6-dimethylbenzimidazole + H+ + Nicotinate  (cytosol)
   Genes: cobT
   Rhea 11196, 11197; KEGG R04148; MetaNetX MNXR101979

18. Alpha-ribazole 5-phosphate phosphatase, EC 3.1.3.73
   N1-(5-Phospho-alpha-D-ribosyl)-5,6-dimethylbenzimidazole + H2O → Phosphate + N1-(alpha-D-ribosyl)-5,6-dimethylbenzimidazole  (cytosol)
   Genes: cobC
   Rhea 24457, 24456; KEGG R04594; MetaNetX MNXR104116

19. Adenosylcobalamin 5'-phosphate synthase, EC 2.7.8.26
   Adenosine-GDP-cobinamide + N1-(alpha-D-ribosyl)-5,6-dimethylbenzimidazole → Adenosylcobalamin + GMP + H+  (cytosol)
   Genes: cobS
   KEGG R05223; MetaNetX MNXR95469

20. Cob(I)alamin adenosyltransferase, EC 2.5.1.17
   ATP + Cob(I)alamin + H+ ⇌ Adenosylcobalamin + Inorganic triphosphate  (cytosol)
   Genes: btuR
   KEGG R01492; MetaNetX MNXR96476

21. Cobinamide adenyltransferase, EC 2.5.1.17
   ATP + Cobinamide + H+ ⇌ Adenosyl cobinamide + Inorganic triphosphate  (cytosol)
   Genes: btuR
   MetaNetX MNXR96465

22. Adenosyl cobinamide kinase, EC 2.7.1.156
   Adenosyl cobinamide + ATP → Adenosyl cobinamide phosphate + ADP + H+  (cytosol)
   Genes: cobU
   KEGG R05221; MetaNetX MNXR95465

23. Adenosyl cobinamide phosphate guanyltransferase, EC 2.7.7.62
   Adenosyl cobinamide phosphate + GTP + H+ → Adenosine-GDP-cobinamide + Diphosphate  (cytosol)
   Genes: cobU
   Rhea 22712, 22715; KEGG R05222; MetaNetX MNXR95216

24. Nicotinic acid mononucleotide pyrophosphorylase, EC 6.3.4.21
   ATP + H2O + Nicotinate + 5-Phospho-alpha-D-ribose 1-diphosphate → ADP + Nicotinate D-ribonucleotide + Phosphate + Diphosphate  (cytosol)
   Genes: pncB
   Rhea 36164, 36163; KEGG R01724; MetaNetX MNXR101909

25. NMN nucleosidase, EC 3.2.2.14
   H2O + NMN → H+ + Nicotinamide + Alpha-D-Ribose 5-phosphate  (cytosol)
   MetaNetX MNXR101971

26. Nicotinamidase, EC 3.5.1.19
   H2O + Nicotinamide → Nicotinate + Ammonium  (cytosol)
   Genes: pncA
   Rhea 14545, 14547; KEGG R01268; MetaNetX MNXR101977

27. Hydroxymethylpyrimidine kinase (ATP), EC 2.7.1.49
   4-Amino-5-hydroxymethyl-2-methylpyrimidine + ATP → 4-Amino-2-methyl-5-phosphomethylpyrimidine + ADP + H+  (cytosol)
   Genes: thiD or pdxK
   MetaNetX MNXR143164

28. Phosphomethylpyrimidine kinase, EC 2.7.4.7
   4-Amino-2-methyl-5-phosphomethylpyrimidine + ATP → 2-Methyl-4-amino-5-hydroxymethylpyrimidine diphosphate + ADP  (cytosol)
   Genes: thiD
   MetaNetX MNXR143305

29. Thiamine-phosphate diphosphorylase, EC 2.5.1.3
   2-Methyl-4-amino-5-hydroxymethylpyrimidine diphosphate + 4-Methyl-5-(2-phosphoethyl)-thiazole + H+ → Diphosphate + Thiamin monophosphate  (cytosol)
   Genes: thiE
   Rhea 22328, 22329; KEGG R03223; MetaNetX MNXR104908

30. Thiamine-phosphate kinase, EC 2.7.4.16
   ATP + Thiamin monophosphate → ADP + Thiamine diphosphate  (cytosol)
   Genes: thiL
   Rhea 15913, 15916; KEGG R00617; MetaNetX MNXR104907

31. Thiamin pyrophosphatase, EC 3.6.1.-, 3.6.1.15
   H2O + Thiamine diphosphate → H+ + Phosphate + Thiamin monophosphate  (cytosol)
   Genes: nudJ
   Rhea 27998, 28000; KEGG R00615; MetaNetX MNXR104756

32. ThDP adenylyl transferase, EC 2.7.7
   ADP + H+ + Thiamine diphosphate → Adenosine thiamine triphosphate + Phosphate  (cytosol)
   Rhea 35246, 35244; MetaNetX MNXR105006

33. 2-Methyl-4-amino-5-hydroxymethylpyrimidine diphosphatase
   2-Methyl-4-amino-5-hydroxymethylpyrimidine diphosphate + H2O → 4-Amino-2-methyl-5-phosphomethylpyrimidine + H+ + Phosphate  (cytosol)
   Genes: cof or nudJ
   MetaNetX MNXR142616

34. NAD kinase, EC 2.7.1.23
   ATP + Nicotinamide adenine dinucleotide → ADP + H+ + Nicotinamide adenine dinucleotide phosphate  (cytosol)
   Genes: nadK
   Rhea 18631, 18632; KEGG R00104; MetaNetX MNXR101882

35. Isochorismate synthase, EC 5.4.4.2
   Chorismate ⇌ Isochorismate  (cytosol)
   Genes: menF
   Rhea 18986, 18985; KEGG R01717; MetaNetX MNXR100784

36. Isochorismatase, EC 3.3.2.1
   H2O + Isochorismate → 2,3-Dihydro-2,3-dihydroxybenzoate + Pyruvate  (cytosol)
   Genes: entB
   Rhea 11112, 11115; KEGG R03037; MetaNetX MNXR100785

37. 2,3-dihydro-2,3-dihydroxybenzoate dehydrogenase, EC 1.3.1.28
   2,3-Dihydro-2,3-dihydroxybenzoate + Nicotinamide adenine dinucleotide ⇌ 2,3-Dihydroxybenzoate + H+ + Nicotinamide adenine dinucleotide - reduced  (cytosol)
   Genes: entA
   Rhea 23826, 23827; KEGG R01505; MetaNetX MNXR97368

38. 2,3-dihydroxybenzoate adenylate synthase, EC 2.7.7.58
   2,3-Dihydroxybenzoate + ATP + H+ → (2,3-Dihydroxybenzoyl)adenylate + Diphosphate  (cytosol)
   Genes: entE
   Rhea 20231, 20229; KEGG R01504; MetaNetX MNXR97369

39. Enterochelin synthase
   3 (2,3-Dihydroxybenzoyl)adenylate + 3 L-seryl-AMP → 6 AMP + Enterochelin + 9 H+  (cytosol)
   Genes: entD
   Rhea 28566, 28569; MetaNetX MNXR97933

40. 1-deoxy-D-xylulose 5-phosphate synthase, EC 2.2.1.7
   Glyceraldehyde 3-phosphate + H+ + Pyruvate → CO2 + 1-deoxy-D-xylulose 5-phosphate  (cytosol)
   Genes: dxs
   Rhea 12605, 12607; KEGG R05636; MetaNetX MNXR97831

41. 1-deoxy-D-xylulose reductoisomerase, EC 1.1.1.267
   1-deoxy-D-xylulose 5-phosphate + H+ + Nicotinamide adenine dinucleotide phosphate - reduced → 2-C-methyl-D-erythritol 4-phosphate + Nicotinamide adenine dinucleotide phosphate  (cytosol)
   Genes: dxr
   Rhea 13720, 13717; KEGG R05688; MetaNetX MNXR97830

42. 2-C-methyl-D-erythritol 4-phosphate cytidylyltransferase, EC 2.7.7.60
   2-C-methyl-D-erythritol 4-phosphate + CTP + H+ → 4-(cytidine 5'-diphospho)-2-C-methyl-D-erythritol + Diphosphate  (cytosol)
   Genes: ispD
   Rhea 13430, 13429; KEGG R05633; MetaNetX MNXR96807

43. 4-(cytidine 5'-diphospho)-2-C-methyl-D-erythritol kinase, EC 2.7.1.148
   4-(cytidine 5'-diphospho)-2-C-methyl-D-erythritol + ATP → 2-phospho-4-(cytidine 5'-diphospho)-2-C-methyl-D-erythritol + ADP + H+  (cytosol)
   Genes: ispE
   Rhea 18437, 18440; KEGG R05634; MetaNetX MNXR96558

44. 2-C-methyl-D-erythritol 2,4-cyclodiphosphate synthase, EC 4.6.1.12
   2-phospho-4-(cytidine 5'-diphospho)-2-C-methyl-D-erythritol → 2-C-methyl-D-erythritol 2,4-cyclodiphosphate + CMP  (cytosol)
   Genes: ispF
   Rhea 23864, 23867; KEGG R05637; MetaNetX MNXR101424

45. 2C-methyl-D-erythritol 2,4 cyclodiphosphate dehydratase
   2-C-methyl-D-erythritol 2,4-cyclodiphosphate + 2 Flavodoxin reduced + H+ → 2 Flavodoxin semi oxidized + 1-hydroxy-2-methyl-2-(E)-butenyl 4-diphosphate + H2O  (cytosol)
   Genes: (ispG and fldB) or (ispG and fldA)
   MetaNetX MNXR101450

46. 1-hydroxy-2-methyl-2-(E)-butenyl 4-diphosphate reductase (dmpp), EC 1.17.1.2
   1-hydroxy-2-methyl-2-(E)-butenyl 4-diphosphate + H+ + Nicotinamide adenine dinucleotide - reduced → Dimethylallyl diphosphate + H2O + Nicotinamide adenine dinucleotide  (cytosol)
   Genes: ispH
   MetaNetX MNXR97524

47. Dimethylallyltranstransferase, EC 2.5.1.1
   Dimethylallyl diphosphate + Isopentenyl diphosphate → Geranyl diphosphate + Diphosphate  (cytosol)
   Genes: ispA
   Rhea 22410, 22409; KEGG R01658; MetaNetX MNXR97512

48. Geranyltranstransferase, EC 2.5.1.10
   Geranyl diphosphate + Isopentenyl diphosphate → Farnesyl diphosphate + Diphosphate  (cytosol)
   Genes: ispA
   Rhea 19361, 19364; KEGG R02003; MetaNetX MNXR99634

49. Undecaprenyl diphosphate synthase, EC 2.5.1.31
   Farnesyl diphosphate + 8 Isopentenyl diphosphate → 8 Diphosphate + Undecaprenyl diphosphate  (cytosol)
   Genes: ispU
   MetaNetX MNXR105043

50. Heme O synthase, EC 2.5.1.-
   Farnesyl diphosphate + H2O + Protoheme → Heme O + Diphosphate  (cytosol)
   Genes: cyoE
   Rhea 28073, 28070; KEGG R07411; MetaNetX MNXR100596

51. Octaprenyl pyrophosphate synthase, EC 2.5.1.90
   Farnesyl diphosphate + 5 Isopentenyl diphosphate → All-trans-Octaprenyl diphosphate + 5 Diphosphate  (cytosol)
   Genes: ispB
   Rhea 27801, 27799; KEGG R09248; MetaNetX MNXR102153

52. Hydroxybenzoate octaprenyltransferase, EC 2.5.1.39
   4-Hydroxybenzoate + All-trans-Octaprenyl diphosphate → 3-Octaprenyl-4-hydroxybenzoate + Diphosphate  (cytosol)
   Genes: ubiA
   Rhea 27783, 27785; KEGG R05615; MetaNetX MNXR100566

53. Octaprenyl-hydroxybenzoate decarboxylase, EC 4.1.1.98
   3-Octaprenyl-4-hydroxybenzoate + H+ → 2-Octaprenylphenol + CO2  (cytosol)
   Genes: ubiD
   Rhea 27778, 27780; KEGG R04986; MetaNetX MNXR102201

54. 2-Octaprenylphenol hydroxylase (anaerobic)
   2-Octaprenylphenol + 2 ATP + 3 H2O + Nicotinamide adenine dinucleotide → 2-Octaprenyl-6-hydroxyphenol + 2 ADP + 3 H+ + Nicotinamide adenine dinucleotide - reduced + 2 Phosphate  (cytosol)
   MetaNetX MNXR102204

55. 2-octaprenyl-6-hydroxyphenol methylase, EC 2.1.1.222
   2-Octaprenyl-6-hydroxyphenol + S-Adenosyl-L-methionine → 2-Octaprenyl-6-methoxyphenol + S-Adenosyl-L-homocysteine + H+  (cytosol)
   Genes: ubiG
   Rhea 27772, 27773; KEGG R04988; MetaNetX MNXR102170

56. 2-octaprenyl-6-methoxyphenol hydroxylase (NADPH)
   2-Octaprenyl-6-methoxyphenol + H+ + Nicotinamide adenine dinucleotide phosphate - reduced + O2 → 2-Octaprenyl-6-methoxy-1,4-benzoquinol + H2O + Nicotinamide adenine dinucleotide phosphate  (cytosol)
   Genes: ubiH

57. 2-Octaprenyl-6-methoxy-benzoquinol methylase, EC 2.1.1.201
   2-Octaprenyl-6-methoxy-1,4-benzoquinol + S-Adenosyl-L-methionine → 2-Octaprenyl-3-methyl-6-methoxy- 1,4-benzoquinol + S-Adenosyl-L-homocysteine + H+  (cytosol)
   Genes: ubiE
   Rhea 27774, 27777; MetaNetX MNXR115030

58. 2-Octaprenyl-3-methyl-6-methoxy-1,4-benzoquinol hydroxylase (anaerobic)
   2-Octaprenyl-3-methyl-6-methoxy- 1,4-benzoquinol + 2 ATP + 3 H2O + Nicotinamide adenine dinucleotide → 2-Octaprenyl-3-methyl-5-hydroxy-6-methoxy-1,4-benzoquinol + 2 ADP + 3 H+ + Nicotinamide adenine dinucleotide - reduced + 2 Phosphate  (cytosol)
   MetaNetX MNXR138670

59. 3-Dimethylubiquinonol 3-methyltransferase, EC 2.1.1.64
   2-Octaprenyl-3-methyl-5-hydroxy-6-methoxy-1,4-benzoquinol + S-Adenosyl-L-methionine → S-Adenosyl-L-homocysteine + H+ + Ubiquinol-8  (cytosol)
   Genes: ubiG
   Rhea 28682, 28680; MetaNetX MNXR97527

60. 2-Octaprenyl-3-methyl-6-methoxy-1,4-benzoquinol hydroxylase (NADPHl)
   2-Octaprenyl-3-methyl-6-methoxy- 1,4-benzoquinol + H+ + Nicotinamide adenine dinucleotide phosphate - reduced + O2 → 2-Octaprenyl-3-methyl-5-hydroxy-6-methoxy-1,4-benzoquinol + H2O + Nicotinamide adenine dinucleotide phosphate  (cytosol)
   Genes: ubiF

61. 2-Octaprenylphenol hydroxylase (NADPH)
   2-Octaprenylphenol + H+ + Nicotinamide adenine dinucleotide phosphate - reduced + O2 → 2-Octaprenyl-6-hydroxyphenol + H2O + Nicotinamide adenine dinucleotide phosphate  (cytosol)
   Genes: ubiI

62. 1,4-dihydroxy-2-naphthoate octaprenyltransferase, EC 2.5.1.74
   1,4-Dihydroxy-2-naphthoate + H+ + All-trans-Octaprenyl diphosphate → 2-Demethylmenaquinol 8 + CO2 + Diphosphate  (cytosol)
   Genes: menA
   Rhea 30101, 30100; MetaNetX MNXR97408

63. S-adenosylmethione:2-demthylmenaquinole methyltransferase (menaquinone 8), EC 2.1.1.163
   2-Demethylmenaquinol 8 + S-Adenosyl-L-methionine → S-Adenosyl-L-homocysteine + H+ + Menaquinol 8  (cytosol)
   Genes: ubiE
   Rhea 30064, 30063; MetaNetX MNXR95819

64. Isopentenyl-diphosphate D-isomerase, EC 5.3.3.2
   Isopentenyl diphosphate ⇌ Dimethylallyl diphosphate  (cytosol)
   Genes: idi
   Rhea 23286, 23287; KEGG R01123; MetaNetX MNXR100796

65. 1-hydroxy-2-methyl-2-(E)-butenyl 4-diphosphate reductase (ipdp), EC 1.17.1.2
   1-hydroxy-2-methyl-2-(E)-butenyl 4-diphosphate + H+ + Nicotinamide adenine dinucleotide - reduced → H2O + Isopentenyl diphosphate + Nicotinamide adenine dinucleotide  (cytosol)
   Genes: ispH
   MetaNetX MNXR100874

66. Pyridoxine 5'-phosphate synthase
   1-deoxy-D-xylulose 5-phosphate + Nicotinamide adenine dinucleotide + O-Phospho-4-hydroxy-L-threonine → CO2 + 2 H2O + H+ + Nicotinamide adenine dinucleotide - reduced + Pyridoxine 5'-phosphate + Phosphate  (cytosol)
   Genes: pdxJ and pdxA
   MetaNetX MNXR102439

67. Pyridoxine 5-phosphate phosphatase, EC 3.1.3.74
   H2O + Pyridoxine 5'-phosphate → Phosphate + Pyridoxine  (cytosol)
   Genes: ybhA
   Rhea 25114, 25113; KEGG R01911; MetaNetX MNXR102440

68. Pyridoxine kinase, EC 2.7.1.35
   ATP + Pyridoxine → ADP + H+ + Pyridoxine 5'-phosphate  (cytosol)
   Genes: pdxK
   Rhea 25111, 25110; KEGG R01909; MetaNetX MNXR103362

69. Pyridoxine 5'-phosphate oxidase, EC 1.4.3.5
   O2 + Pyridoxine 5'-phosphate → Hydrogen peroxide + Pyridoxal 5'-phosphate  (cytosol)
   Genes: pdxH
   Rhea 15151, 15149; KEGG R00278; MetaNetX MNXR102438

70. Alanine transaminase
   L-Alanine + Pyridoxal 5'-phosphate → Pyridoxamine 5'-phosphate + Pyruvate  (cytosol)
   Genes: ltaE or glyA
   Rhea 30025, 30026; MetaNetX MNXR95699

71. Pyridoxamine 5'-phosphate oxidase, EC 1.4.3.5
   H2O + O2 + Pyridoxamine 5'-phosphate → Hydrogen peroxide + Ammonium + Pyridoxal 5'-phosphate  (cytosol)
   Genes: pdxH
   Rhea 15818, 15819; KEGG R00277; MetaNetX MNXR103355

72. D-alanine transaminase
   D-Alanine + Pyridoxal 5'-phosphate → Pyridoxamine 5'-phosphate + Pyruvate  (cytosol)
   Genes: glyA or ltaE
   Rhea 28565, 28562; KEGG R01147; MetaNetX MNXR95697

73. Hypothetical enyme, EC 3.1.3.74
   H2O + Pyridoxamine 5'-phosphate → Phosphate + Pyridoxamine  (cytosol)
   Rhea 25135, 25138; KEGG R02494; MetaNetX MNXR100763

74. Pyridoxamine kinase, EC 2.7.1.35
   ATP + Pyridoxamine → ADP + H+ + Pyridoxamine 5'-phosphate  (cytosol)
   Genes: pdxK
   Rhea 25104, 25106; KEGG R02493; MetaNetX MNXR103357

75. Pyridoxal 5-phosphate phosphatase, EC 3.1.3.74
   H2O + Pyridoxal 5'-phosphate → Phosphate + Pyridoxal  (cytosol)
   Genes: cof or yigL or ybhA or umpH
   Rhea 20536, 20535; KEGG R00173; MetaNetX MNXR103368

76. Pyridoxal kinase, EC 2.7.1.35
   ATP + Pyridoxal → ADP + H+ + Pyridoxal 5'-phosphate  (cytosol)
   Genes: pdxK or pdxY
   Rhea 10225, 10227; KEGG R00174; MetaNetX MNXR103361

77. Pyridoxine 5'-phosphate oxidase (anaerboic
   Nicotinamide adenine dinucleotide + Pyridoxine 5'-phosphate → H+ + Nicotinamide adenine dinucleotide - reduced + Pyridoxal 5'-phosphate  (cytosol)
   MetaNetX MNXR102437

78. Thiazole phosphate synthesis
   ATP + Dehydroglycine + 1-deoxy-D-xylulose 5-phosphate + H+ + IscS with bound sulfur + Nicotinamide adenine dinucleotide phosphate - reduced → 4-Methyl-5-(2-phosphoethyl)-thiazole + AMP + CO2 + 2 H2O + IscS sulfur acceptor protein + Nicotinamide adenine dinucleotide phosphate + Diphosphate  (cytosol)
   Genes: thiI and thiH and iscS and thiF and thiS
   MetaNetX MNXR104861

79. ISC Cysteine desulfuration
   L-Cysteine + IscS sulfur acceptor protein → L-Alanine + IscS with bound sulfur  (cytosol)
   Genes: iscS
   MetaNetX MNXR100790

80. 8-amino-7-oxononanoate synthase, EC 2.3.1.47
   L-Alanine + Pimeloyl-[acyl-carrier protein] → 8-Amino-7-oxononanoate + Acyl carrier protein + CO2  (cytosol)
   Genes: bioF
   KEGG R10124; MetaNetX MNXR95855

81. Adenosylmethionine-8-amino-7-oxononanoate transaminase, EC 2.6.1.62
   8-Amino-7-oxononanoate + S-Adenosyl-L-methionine ⇌ S-Adenosyl-4-methylthio-2-oxobutanoate + 7,8-Diaminononanoate  (cytosol)
   Genes: bioA
   Rhea 16863, 16861; KEGG R03231; MetaNetX MNXR95806

82. Dethiobiotin synthase, EC 6.3.3.3
   ATP + CO2 + 7,8-Diaminononanoate → ADP + Dethiobiotin + 3 H+ + Phosphate  (cytosol)
   Genes: bioD
   Rhea 15807, 15808; KEGG R03182; MetaNetX MNXR97180

83. Biotin synthase
   [2Fe-2S] iron-sulfur cluster + S-Adenosyl-L-methionine + Dethiobiotin → [2Fe-1S] desulfurated iron-sulfur cluster + Biotin + 5'-Deoxyadenosine + H+ + L-Methionine  (cytosol)
   Genes: bioB
   MetaNetX MNXR96344

84. SUF [2Fe-2S] regeneration
   [2Fe-1S] desulfurated iron-sulfur cluster + ATP + H2O + SufBCD scaffold complex + SufSE with bound sulfur → ADP + 5 H+ + Phosphate + SufBCD with bound [2Fe-2S] cluster + SufSE sulfur acceptor complex  (cytosol)
   Genes: sufS and sufE and sufC and sufD and sufB
   MetaNetX MNXR104149

85. SUF [2Fe-2S] Transfer
   4 H+ + SufBCD with bound [2Fe-2S] cluster → [2Fe-2S] iron-sulfur cluster + SufBCD scaffold complex  (cytosol)
   Genes: sufC and sufD and sufA and sufB
   MetaNetX MNXR104152

86. SUF [2Fe-2S] Synthesis
   ATP + Flavin adenine dinucleotide reduced + 2 Fe2+ + H2O + SufBCD scaffold complex + 2 SufSE with bound sulfur → ADP + Flavin adenine dinucleotide oxidized + 7 H+ + Phosphate + SufBCD with bound [2Fe-2S] cluster + 2 SufSE sulfur acceptor complex  (cytosol)
   Genes: sufS and sufB and sufD and sufC and sufE
   MetaNetX MNXR104150

87. SUF [2Fe-2S] Synthesis II
   ATP + Flavin adenine dinucleotide reduced + 2 Fe2+ + H2O + SufBCD with bound [2Fe-2S] cluster + 2 SufSE with bound sulfur → ADP + Flavin adenine dinucleotide oxidized + 7 H+ + Phosphate + SufBCD with two bound [2Fe-2S] clusters + 2 SufSE sulfur acceptor complex  (cytosol)
   Genes: sufS and sufB and sufD and sufC and sufE
   MetaNetX MNXR104151

88. SUF [4Fe-4S] Reduction
   Flavin adenine dinucleotide reduced + 2 H+ + SufBCD with two bound [2Fe-2S] clusters → Flavin adenine dinucleotide oxidized + SufBCD with bound [4Fe-4S] cluster  (cytosol)
   Genes: sufC and sufD and sufB
   MetaNetX MNXR104171

89. SUF [4Fe-4S] Transfer
   4 H+ + SufBCD with bound [4Fe-4S] cluster → [4Fe-4S] iron-sulfur cluster + SufBCD scaffold complex  (cytosol)
   Genes: sufC and sufD and sufA and sufB
   MetaNetX MNXR104172

90. Lipoate synthase
   [4Fe-4S] iron-sulfur cluster + 2 S-Adenosyl-L-methionine + H+ + Nicotinamide adenine dinucleotide + Octanoate (protein bound) → [2Fe-2S] iron-sulfur cluster + 2 5'-Deoxyadenosine + 2 Fe2+ + Lipoate (protein bound) + 2 L-Methionine + Nicotinamide adenine dinucleotide - reduced  (cytosol)
   Genes: lipA
   MetaNetX MNXR101090

91. 5'-deoxyadenosine nuclosidase
   5'-Deoxyadenosine + H2O → 5'-deoxyribose + Adenine  (cytosol)
   Genes: mtn
   Rhea 29862, 29860; MetaNetX MNXR95069

92. Ferrochelatase, EC 4.99.1.1
   Fe2+ + Protoporphyrin → 2 H+ + Protoheme  (cytosol)
   Genes: hemH or yfeX or efeB
   Rhea 22585, 22586; KEGG R00310; MetaNetX MNXR99471

93. Sirohydrochlorin ferrochelatase, EC 4.99.1.4
   Fe2+ + Sirohydrochlorin → 3 H+ + Siroheme  (cytosol)
   Genes: cysG
   Rhea 24360, 24361; KEGG R02864; MetaNetX MNXR104375

94. ISC [2Fe-2S] Synthesis
   Flavin adenine dinucleotide reduced + 2 Fe2+ + 2 IscS with bound sulfur + IscU scaffold protein → Flavin adenine dinucleotide oxidized + 6 H+ + 2 IscS sulfur acceptor protein + IscU with bound [2Fe-2S] cluster  (cytosol)
   Genes: iscS and iscU
   MetaNetX MNXR100767

95. ISC [2Fe-2S] Transfer
   4 H+ + IscU with bound [2Fe-2S] cluster → [2Fe-2S] iron-sulfur cluster + IscU scaffold protein  (cytosol)
   Genes: iscU and iscA
   MetaNetX MNXR100769

96. ISC [2Fe-2S] regeneration
   [2Fe-1S] desulfurated iron-sulfur cluster + IscS with bound sulfur + IscU scaffold protein → 4 H+ + IscS sulfur acceptor protein + IscU with bound [2Fe-2S] cluster  (cytosol)
   Genes: iscU and iscS
   MetaNetX MNXR100766

97. ISC [2Fe-2S] Synthesis II
   Flavin adenine dinucleotide reduced + 2 Fe2+ + 2 IscS with bound sulfur + IscU with bound [2Fe-2S] cluster → Flavin adenine dinucleotide oxidized + 6 H+ + 2 IscS sulfur acceptor protein + IscU with two bound [2Fe-2S] clusters  (cytosol)
   Genes: iscS and iscU
   MetaNetX MNXR100768

98. ISC [4Fe-4S] Reduction
   Flavin adenine dinucleotide reduced + 2 H+ + IscU with two bound [2Fe-2S] clusters → Flavin adenine dinucleotide oxidized + IscU with bound [4Fe-4S] cluster  (cytosol)
   Genes: iscU
   MetaNetX MNXR100770

99. ISC [4Fe-4S] Transfer
   4 H+ + IscU with bound [4Fe-4S] cluster → [4Fe-4S] iron-sulfur cluster + IscU scaffold protein  (cytosol)
   Genes: iscU and iscA
   MetaNetX MNXR100771

100. Iron-sulfur cluster damage (peroxide, spontaneous)
   2 [4Fe-4S] iron-sulfur cluster + Hydrogen peroxide + 2 H+ → 2 [3Fe-4S] damaged iron-sulfur cluster + 2 Iron (Fe3+) + 2 H2O  (cytosol)
   Genes: none (spontaneous)
   MetaNetX MNXR99585

101. Iron-sulfur cluster repair
   [3Fe-4S] damaged iron-sulfur cluster + Fe2+ → [4Fe-4S] iron-sulfur cluster  (cytosol)
   Genes: ytfE
   MetaNetX MNXR99587

102. Iron-sulfur cluster damage (nitrous oxide, spontaneous)
   2 [4Fe-4S] iron-sulfur cluster + 2 H+ + 2 Nitric oxide → 2 [3Fe-4S] damaged iron-sulfur cluster + 2 Iron (Fe3+) + H2O + Nitrous oxide  (cytosol)
   Genes: none (spontaneous)
   MetaNetX MNXR99586

103. Fe(III) reduction
   Flavin adenine dinucleotide reduced + 2 Iron (Fe3+) → Flavin adenine dinucleotide oxidized + 2 Fe2+ + 2 H+  (cytosol)
   Genes: fre
   Rhea 30155, 30157; MetaNetX MNXR99524

104. SUF Cysteine desulfuration
   L-Cysteine + SufSE sulfur acceptor complex → L-Alanine + SufSE with bound sulfur  (cytosol)
   Genes: sufS and sufE
   MetaNetX MNXR104298

105. MoaD sulfuration (nadh, assumed)
   IscS with bound sulfur + MoaD Protein with bound AMP + Nicotinamide adenine dinucleotide - reduced → AMP + IscS sulfur acceptor protein + MoaD Protein with thiocarboxylate + Nicotinamide adenine dinucleotide  (cytosol)
   Genes: moaD and iscS
   MetaNetX MNXR101682

106. Molybdopterin synthase
   Cyclic pyranopterin monophosphate + Copper + 2 MoaD Protein with thiocarboxylate → 5 H+ + 2 MoaD Protein with carboxylate + Molybdopterin  (cytosol)
   Genes: moaE and moaD
   MetaNetX MNXR143253

107. Molybdopterin synthase sulfurylase
   ATP + H+ + MoaD Protein with carboxylate → MoaD Protein with bound AMP + Diphosphate  (cytosol)
   Genes: moeB
   MetaNetX MNXR101736

108. Molybdopterin adenylyltransferase, EC 2.7.7.75
   ATP + H+ + Molybdopterin → Adenylated molybdopterin + Diphosphate  (cytosol)
   Genes: mog
   Rhea 31333, 31334; KEGG R09726; MetaNetX MNXR101730

Subsystem: Cofactor and Prosthetic Group Biosynthesis